Clostridium_difficile_CD196_SEED_model (yw595/SEED): Taurine and hypotaurine metabolism
Organism: Clostridioides difficile CD196
4 reactions and 2 genes.
The model file names no subsystems; reactions are grouped by the subsystem or pathway that their identifiers have in BiGG, VMH, KEGG or MetaCyc, so a group may be only a fragment of its pathway.

reaction | equation | compartment | EC | gene rule | PMID
rxn00225: ATP:acetate phosphotransferase | ATP + Acetate + H+ <-> ADP + Acetylphosphate | cytosol | 2.7.2.15 | peg.1074 | -
rxn00173: Acetyl-CoA:orthophosphate acetyltransferase | Phosphate + Acetyl-CoA + H+ <-> CoA + Acetylphosphate | cytosol | 2.3.1.8 | AUTOCOMPLETION | -
rxn01231: 3-Sulfoalanine carboxy-lyase | H+ + L-Cysteate -> CO2 + Taurine | cytosol | 4.1.1.15 | AUTOCOMPLETION | -
rxn03630: Taurine, 2-oxoglutarate:O2 oxidoreductase (sulfite-forming) | O2 + 2-Oxoglutarate + Taurine -> CO2 + Succinate + Sulfite + Aminoacetaldehyde | cytosol | 1.14.11.17 | AUTOCOMPLETION | -

Genes: peg.1074, AUTOCOMPLETION